Empty model structure (qLSLab/integrate): Reactions with no subsystem
Organism: an organism or community that the file does not name
53 reactions and 39 genes.

1. SBPase
   ATPc + sedoheptulose7phosphatec => sedoheptulose1_7bisphosphatec + ADPc + Hc  (cytosol)
   Genes: G_ENSG00000067057 or G_ENSG00000141959 or G_ENSG00000152556

2. ALDO1
   sedoheptulose1_7bisphosphatec => DHAPc + erythrose4phosphatec  (cytosol)
   Genes: G_ENSG00000109107 or G_ENSG00000136872 or G_ENSG00000149925

3. RRM2B2
   ADPc => dADPc + H2Oc  (cytosol)
   Genes: G_ENSG00000167325 and (G_ENSG00000048392 or G_ENSG00000171848)

4. IMPDH2
   H2Oc + IMPc + NADc => Hc + NADHc + xanthosine5Pc  (cytosol)
   Genes: G_ENSG00000106348 or G_ENSG00000178035

5. MetSynthesis
   4methylthio2oxobutanoicacidc + glutaminec + 2 Hc => glutamatec + methioninec  (cytosol)

6. Biomass
   0.505626 alaninec + 0.35926 argininec + 0.279425 asparaginec + 0.352607 aspartatec + 0.325996 glutaminec + 0.385872 glutamatec + 0.538891 glycinec + 0.412484 prolinec + 0.392525 serinec + 0.153018 methioninec + 0.31269 threoninec + 0.013306 tryptophanc + 0.126406 histidinec + 0.592114 lysinec + 0.352607 valinec + 0.545544 leucinec + 0.286078 isoleucinec + 0.259466 phenylalaninec + 0.159671 tyrosinec + 0.046571 cysteinec + 0.013183 dATPc + 0.009442 dCTPc + 0.009898 dGTPc + 0.013091 dTTPc + 0.039036 CTPc + 0.036117 GTPc + 0.053446 UTPc + 20.7045 ATPc + 20.6508 H2Oc + 0.275194 glucose6phosphatec + 0.020401 cholesterolc + 0.271039 palmitatec => biomassc + 20.6508 ADPc + 20.6508 Pic + 20.6508 Hc  (cytosol)

7. r0691
   acetoacetylACPc + Hc + NADPHc => R_3_hydroxybutanoyl_ACP + NADPc  (cytosol)
   Genes: G_ENSG00000169710

8. r0681
   R_3_hydroxybutanoyl_ACP => but_2_enoyl_ACP + H2Oc  (cytosol)
   Genes: G_ENSG00000169710

9. r0682
   Hc + NADPHc + but_2_enoyl_ACP => butyryl_ACP + NADPc  (cytosol)
   Genes: G_ENSG00000169710

10. r0760
   malonylACPc + butyryl_ACP => 3_oxohexanoyl_ACP + CO2c + ACPc  (cytosol)
   Genes: G_ENSG00000169710

11. r0761
   Hc + NADPHc + 3_oxohexanoyl_ACP => D_3_hydroxyhexanoyl_ACP + NADPc  (cytosol)
   Genes: G_ENSG00000169710

12. r0762
   D_3_hydroxyhexanoyl_ACP => 2E_hexenoyl_ACP + H2Oc  (cytosol)
   Genes: G_ENSG00000169710

13. r0763
   Hc + NADPHc + 2E_hexenoyl_ACP => hexanoyl_ACP + NADPc  (cytosol)
   Genes: G_ENSG00000169710

14. r0764
   malonylACPc + hexanoyl_ACP => 3_oxooctanoyl_ACP + CO2c + ACPc  (cytosol)
   Genes: G_ENSG00000169710

15. r0694
   Hc + NADPHc + 3_oxooctanoyl_ACP => R_3_hydroxyoctanoyl_ACP + NADPc  (cytosol)
   Genes: G_ENSG00000169710

16. r0695
   R_3_hydroxyoctanoyl_ACP => 2E_octenoyl_ACP + H2Oc  (cytosol)
   Genes: G_ENSG00000169710

17. r0765
   Hc + NADPHc + 2E_octenoyl_ACP => octanoyl_ACP + NADPc  (cytosol)
   Genes: G_ENSG00000169710

18. r0766
   malonylACPc + octanoyl_ACP => 3_oxodecanoyl_ACP + CO2c + ACPc  (cytosol)
   Genes: G_ENSG00000169710

19. r0692
   Hc + NADPHc + 3_oxodecanoyl_ACP => R_3_hydroxydecanoyl_ACP + NADPc  (cytosol)
   Genes: G_ENSG00000169710

20. r0693
   R_3_hydroxydecanoyl_ACP => 2E_decenoyl_ACP + H2Oc  (cytosol)
   Genes: G_ENSG00000169710

21. r0767
   Hc + NADPHc + 2E_decenoyl_ACP => decanoyl_ACP + NADPc  (cytosol)
   Genes: G_ENSG00000169710

22. r0768
   malonylACPc + decanoyl_ACP => 3_oxododecanoyl_ACP + CO2c + ACPc  (cytosol)
   Genes: G_ENSG00000169710

23. r0769
   Hc + NADPHc + 3_oxododecanoyl_ACP => D_3_hydroxydodecanoyl_ACP + NADPc  (cytosol)
   Genes: G_ENSG00000169710

24. r0770
   D_3_hydroxydodecanoyl_ACP => 2E_dodecenoyl_ACP + H2Oc  (cytosol)
   Genes: G_ENSG00000169710

25. r0712
   Hc + NADPHc + 2E_dodecenoyl_ACP => dodecanoyl_ACP + NADPc  (cytosol)
   Genes: G_ENSG00000169710

26. r0713
   malonylACPc + dodecanoyl_ACP => 3_oxotetradecanoyl_ACP + CO2c + ACPc  (cytosol)
   Genes: G_ENSG00000169710

27. r0701
   Hc + NADPHc + 3_oxotetradecanoyl_ACP => HMA + NADPc  (cytosol)
   Genes: G_ENSG00000169710

28. r0702
   HMA => 2E_tetradecenoyl_ACP + H2Oc  (cytosol)
   Genes: G_ENSG00000169710

29. r0771
   Hc + NADPHc + 2E_tetradecenoyl_ACP => tetradecanoyl_ACP + NADPc  (cytosol)
   Genes: G_ENSG00000169710

30. r0772
   malonylACPc + tetradecanoyl_ACP => 3_oxohexadecanoyl_ACP + CO2c + ACPc  (cytosol)
   Genes: G_ENSG00000169710

31. r0696
   Hc + NADPHc + 3_oxohexadecanoyl_ACP => R_3_hydroxypalmitoyl_ACP + NADPc  (cytosol)
   Genes: G_ENSG00000169710

32. r0697
   R_3_hydroxypalmitoyl_ACP => 2E_hexadecenoyl_ACP + H2Oc  (cytosol)
   Genes: G_ENSG00000169710

33. r0773
   Hc + NADPHc + 2E_hexadecenoyl_ACP => hexadecanoyl_ACP + NADPc  (cytosol)
   Genes: G_ENSG00000169710

34. ABUTH
   hcarnc + H2Oc => 4aminobutyratec + histidinec  (cytosol)
   Genes: G_ENSG00000103375 or G_ENSG00000135517 or G_ENSG00000161798 or G_ENSG00000167580 or G_ENSG00000171885 or G_ENSG00000240583

35. HisAbutLigase
   4aminobutyratec + ATPc + histidinec => hcarnc + AMPc + 2 Hc + Ppic  (cytosol)
   Genes: G_ENSG00000172508

36. bAlaSynthesis
   csnc + 3 H2Oc + 3 Hc + NADPHc => bAlac + CO2c + NADPc + 2 NH3c  (cytosol)

37. CystineReductaseNADPH
   cystinec + Hc + NADPHc => 2 cysteinec + NADPc  (cytosol)
   Genes: G_ENSG00000184470 or G_ENSG00000198431

38. CystineReductaseNADH
   cystinec + Hc + NADHc => 2 cysteinec + NADc  (cytosol)

39. CystinePyruvate
   cystinec + H2Oc => NH3c + pyruvatec  (cytosol)

40. FASN
   ACPc + acetylCoAc => acetylACPc + CoAc  (cytosol)
   Genes: G_ENSG00000169710

41. AcetoacetylACPsynthesis
   acetylACPc + malonylACPc => ACPc + acetoacetylACPc + CO2c  (cytosol)
   Genes: G_ENSG00000169710

42. MCAT
   ACPc + malonylCoAc => CoAc + malonylACPc  (cytosol)
   Genes: G_ENSG00000169710

43. palmitateActivation
   ATPc + CoAc + palmitatec => AMPc + Ppic + palmitoylCoAc  (cytosol)
   Genes: G_ENSG00000068366 or G_ENSG00000123983 or G_ENSG00000151726 or G_ENSG00000164398

44. carnitineAcylTransferaseI
   carnitinec + palmitoylCoAc => CoAc + palmitoyl_carnitinec  (cytosol)
   Genes: G_ENSG00000110090 or G_ENSG00000169169 or G_ENSG00000205560

45. RRM2B1
   GDPc => dGDPc + H2Oc  (cytosol)
   Genes: G_ENSG00000167325 and (G_ENSG00000048392 or G_ENSG00000171848)

46. RRM2B3
   UDPc => dUDPc + H2Oc  (cytosol)
   Genes: G_ENSG00000167325 and (G_ENSG00000048392 or G_ENSG00000171848)

47. RRM2B4
   CDPc => dCDPc + H2Oc  (cytosol)
   Genes: G_ENSG00000167325 and (G_ENSG00000048392 or G_ENSG00000171848)

48. PCC
   ATPm + HCO3m + propCoAm => ADPm + Hm + mmalCoAm + Pim  (mitochondrium)

49. MMALH
   mmalm + CoAm => H2Om + mmalCoAm  (mitochondrium)

50. betaOxidation
   7 CoAm + 7 FADm + 7 H2Om + 7 NADm + palmitoylCoAm => 8 acetylCoAm + 7 FADH2m + 7 Hm + 7 NADHm  (mitochondrium)
   Genes: G_ENSG00000072778 and G_ENSG00000084754 and G_ENSG00000105379 and G_ENSG00000115361 and G_ENSG00000117054 and G_ENSG00000127884 and G_ENSG00000138029 and G_ENSG00000140374 and G_ENSG00000161533 and G_ENSG00000167315 Closed in the default model.

51. carnitineAcylTransferaseII
   CoAm + palmitoyl_carnitinem => carnitinem + palmitoylCoAm  (mitochondrium)
   Genes: G_ENSG00000157184

52. CystineGSH
   cystinec + 2 GSHc => 2 cysteinec + GSSGc  (cytosol)

53. bBDH
   3hydroxybutanoatem + NADm => acetoacetatem + Hm + NADHm  (mitochondrium)

Genes: G_ENSG00000109107, G_ENSG00000136872, G_ENSG00000149925, G_ENSG00000067057, G_ENSG00000141959, G_ENSG00000152556, G_ENSG00000106348, G_ENSG00000178035, G_ENSG00000167325, G_ENSG00000048392, G_ENSG00000171848, G_ENSG00000169710, G_ENSG00000068366, G_ENSG00000123983, G_ENSG00000151726, G_ENSG00000164398, G_ENSG00000110090, G_ENSG00000169169, G_ENSG00000205560, G_ENSG00000157184, G_ENSG00000072778, G_ENSG00000084754, G_ENSG00000105379, G_ENSG00000115361, G_ENSG00000117054, G_ENSG00000127884, G_ENSG00000138029, G_ENSG00000140374, G_ENSG00000161533, G_ENSG00000167315, G_ENSG00000172508, G_ENSG00000103375, G_ENSG00000135517, G_ENSG00000161798, G_ENSG00000167580, G_ENSG00000171885, G_ENSG00000240583, G_ENSG00000184470, G_ENSG00000198431